One subsystem of 905011.0 (lanl/friendlyNets), a genome-scale metabolic model of uncultured Anaerotruncus sp.: 11 reactions and 6 genes.
The model file names no subsystems; reactions are grouped by the subsystem or pathway that their identifiers have in BiGG, VMH, KEGG or MetaCyc, so a group may be only a fragment of its pathway.

- 2-Oxoglutarate + L-Tyrosine <-> L-Glutamate + p-hydroxyphenylpyruvate in the cytosol. L-Tyrosine:2-oxoglutarate aminotransferase (EC 2.6.1.1, 2.6.1.5, 2.6.1.57), encoded by SCJ60338.1 or SCJ68954.1 or SCJ73922.1 or SCJ89497.1 or SCJ64886.1 or SCJ75496.1.
- Chorismate -> 4-Hydroxybenzoate + Pyruvate in the cytosol. chorismate pyruvate-lyase (4-hydroxybenzoate-forming) (EC 4.1.3.40), no gene assigned.
- 4-Hydroxybenzoate + Farnesylfarnesylgeraniol -> 3-Octaprenyl-4-hydroxybenzoate + PPi + H+ in the cytosol. all-trans-octaprenyl-diphosphate:4-hydroxybenzoate 3-octaprenyltransferase (EC 2.5.1.-, 2.5.1.39), no gene assigned.
- Chorismate -> Isochorismate in the cytosol. Chorismate hydroxymutase (EC 5.4.4.2, 5.4.99.6), no gene assigned.
- 2-Oxoglutarate + H+ + Isochorismate -> CO2 + 2-Succinyl-5-enolpyruvyl-6-hydroxy-3-cyclohexene-1-carboxylate in the cytosol. 2-succinyl-5-enolpyruvyl-6-hydroxy-3-cyclohexene-1-carboxylate synthase (EC 2.2.1.9), no gene assigned.
- 2-Succinyl-5-enolpyruvyl-6-hydroxy-3-cyclohexene-1-carboxylate -> SHCHC + Pyruvate in the cytosol. 2-succinyl-6-hydroxy-2,4-cyclohexadiene-1-carboxylate synthase (EC 4.2.99.20), no gene assigned.
- SHCHC -> H2O + Succinylbenzoate in the cytosol. (1R,6R)-6-hydroxy-2-succinylcyclohexa-2,4-diene-1-carboxylate hydrolyase (2-succinylbenzoate-forming) (EC 4.2.1.113), no gene assigned.
- Succinylbenzoate + ATP + CoA -> PPi + AMP + H+ + Succinylbenzoyl-CoA in the cytosol. O-Succinylbenzoate:CoA ligase (AMP-forming) (EC 6.2.1.26), no gene assigned.
- 2-Octaprenyl-6-methoxyphenol + NADPH + O2 -> H2O + NADP + H+ + 2-Octaprenyl-6-methoxy-1,4-benzoquinone in the cytosol. rxn03396 (EC 1.14.13.-), no gene assigned.
- 2-Octaprenyl-6-methoxy-1,4-benzoquinone + S-Adenosyl-L-methionine -> 2-Octaprenyl-3-methyl-6-methoxy-1,4-benzoquinone + S-Adenosyl-homocysteine + H+ in the cytosol. rxn03397_c0 (EC 2.1.1.201), no gene assigned.
- NADPH + O2 + H+ + 2-Octaprenyl-3-methyl-6-methoxy-1,4-benzoquinone -> 2-Octaprenyl-3-methyl-5-hydroxy-6-methoxy-1,4-benzoquinone + H2O + NADP in the cytosol. 2-Octaprenyl-3-methyl-6-methoxy-1,4-benzoquinone ,NADPH2:oxygen oxidoreductase (EC 1.14.13.-), no gene assigned.

Subsystem: Ubiquinone and other terpenoid-quinone biosynthesis